Pathway: alpha-Linolenic acid metabolism - Acidovorax sp. DW039
KEGG pathway aciq00592
Organism: Acidovorax sp. DW039 (Prokaryotes > Bacteria > Betaproteobacteria > Acidovorax)
Genes are placed on KEGG's reference pathway by orthology. The organism may not use every step.
Class: Metabolism > Lipid metabolism

Reactions:
  3-Oxo-OPC8-CoA => OPC6-CoA. OPC6-CoA + Acetyl-CoA <=> CoA + 3-Oxo-OPC8-CoA (R07891, EC 2.3.1.16). Catalysed by acetyl-CoA acyltransferase: ACDW_07570, ACDW_07890, ACDW_20170.
  3-Oxo-OPC6-CoA => OPC4-CoA. OPC4-CoA + Acetyl-CoA <=> CoA + 3-Oxo-OPC6-CoA (R07895, EC 2.3.1.16). Catalysed by acetyl-CoA acyltransferase: ACDW_07570, ACDW_07890, ACDW_20170.
  3-Oxo-OPC4-CoA => (+)-7-Isojasmonic acid CoA. (+)-7-Isojasmonic acid CoA + Acetyl-CoA <=> CoA + 3-Oxo-OPC4-CoA (R07899, EC 2.3.1.16). Catalysed by acetyl-CoA acyltransferase: ACDW_07570, ACDW_07890, ACDW_20170.
  Phosphatidylcholine => (9Z,12Z,15Z)-Octadecatrienoic acid. Phosphatidylcholine + H2O <=> 1-Acyl-sn-glycero-3-phosphocholine + (9Z,12Z,15Z)-Octadecatrienoic acid (R07859, EC 3.1.1.4). Catalysed by phospholipase A1/A2: ACDW_37720.
  Phosphatidylcholine => (9Z,12Z,15Z)-Octadecatrienoic acid. Phosphatidylcholine + H2O <=> 2-Acyl-sn-glycero-3-phosphocholine + (9Z,12Z,15Z)-Octadecatrienoic acid (R07860, EC 3.1.1.32). Catalysed by phospholipase A1/A2: ACDW_37720.
